Organism: Mus musculus
Category: Metabolic
Propagated by homology from PW042141

Description
A triglyceride (TG, triacylglycerol, TAG, or triacylglyceride) is an ester derived from glycerol and three fatty acids. Triglycerides are the main constituents of body fat in humans and other animals, as well as vegetable fat. They are also present in the blood to enable the bidirectional transference of adipose fat and blood glucose from the liver, and are a major component of human skin oils. (Wikipedia) De novo biosynthesis of triglycerides is also known as the phosphatidic acid pathway, and it is mainly associated with the liver and adipose tissue. All membrane-localized enzymes are coloured dark green in the image. First, dihydroxyacetone phosphate (or glycerone phosphate) from glycolysis is used by the cytosolic enzyme glycerol-3-phosphate dehydrogenase [NAD(+)] to synthesize sn-glycerol 3-phosphate. Second, the mitochondrial outer membrane enzyme glycerol-3-phosphate acyltransferase esterifies an acyl-group to the sn-1 position of sn-glycerol 3-phosphate to form 1-acyl-sn-glycerol 3-phosphate (lysophosphatidic acid or LPA). The next three steps are localized to the endoplasmic reticulum membrane. The enzyme 1-acyl-sn-glycerol-3-phosphate acyltransferase converts LPA into phosphatidic acid (1,2-diacyl-sn-glycerol 3-phosphate) by esterifying an acyl-group to the sn-2 position of the glycerol backbone. Next, magnesium-dependent phosphatidate phosphatase catalyzes the conversion of phosphatidic acid into diacylglycerol. Last, the enzyme diacylglycerol O-acyltransferase synthesizes triacylglycerol from diacylglycerol and a fatty acyl-CoA.

Proteins
Glycerol-3-phosphate dehydrogenase [NAD(+)], cytoplasmic (Gpd1, P13707)

Metabolites
Coenzyme A; DG(i-21:0/i-12:0/0:0); Dihydroxyacetone phosphate; Glycerol 3-phosphate; Hydrogen Ion; Isododecanoyl-CoA; Isoheneicosanoyl-CoA; LysoPA(i-21:0/0:0); NAD; NADH; PA(i-21:0/i-12:0); Phosphate; Stearoyl-CoA; TG(i-21:0/i-12:0/18:0); Water

Reactions among these elements
1. Dihydroxyacetone phosphate + NADH => Glycerol 3-phosphate + NAD; enzyme: Glycerol-3-phosphate dehydrogenase [NAD(+)], cytoplasmic (Gpd1)
2. Isoheneicosanoyl-CoA + Glycerol 3-phosphate => Coenzyme A + LysoPA(i-21:0/0:0); enzyme: Glycerol-3-phosphate acyltransferase (Gpam)
3. LysoPA(i-21:0/0:0) + Isododecanoyl-CoA => Coenzyme A + PA(i-21:0/i-12:0); enzyme: 1-Acyl-sn-glycerol-3-phosphate acyltransferase (Agpat2)
4. PA(i-21:0/i-12:0) + Water => DG(i-21:0/i-12:0/0:0) + Phosphate; enzyme: Phosphatidate phosphatase (Lpin1)
5. DG(i-21:0/i-12:0/0:0) + Stearoyl-CoA => TG(i-21:0/i-12:0/18:0) + Coenzyme A; enzyme: Diacylglycerol O-acyltransferase

Pathway: De Novo Triacylglycerol Biosynthesis TG(i-21:0/i-12:0/18:0) (PW150139)